One subsystem of HOT1A3_NCBI_EC_numbers_nogap_model_SEED_model (wosnat/HOT1A3-model), a genome-scale metabolic model of an organism or community that the file does not name: 7 reactions and 7 genes.
The model file names no subsystems; reactions are grouped by the subsystem or pathway that their identifiers have in BiGG, VMH, KEGG or MetaCyc, so a group may be only a fragment of its pathway.

1. ATP:D-glucose 6-phosphotransferase, EC 2.7.1.1, 2.7.1.2
   ATP + D-Glucose <-> ADP + H+ + D-glucose-6-phosphate  (cytosol_0)
   Genes: ACZ81_RS11740

2. dTTP:alpha-D-glucose-1-phosphate thymidylyltransferase, EC 2.7.7.24
   Glucose-1-phosphate + TTP -> PPi + dTDPglucose  (cytosol_0)
   Genes: ACZ81_RS17055

3. dTDPglucose 4,6-hydro-lyase, EC 4.2.1.46
   dTDPglucose -> H2O + dTDP-4-oxo-6-deoxy-D-glucose  (cytosol_0)
   Genes: ACZ81_RS17040

4. dTDP-4-dehydro-6-deoxy-D-glucose 3,5-epimerase, EC 5.1.3.13
   dTDP-4-oxo-6-deoxy-D-glucose <-> dTDP-4-oxo-L-rhamnose  (cytosol_0)
   Genes: ACZ81_RS17050

5. dTDP-6-deoxy-L-mannose:NADP+ 4-oxidoreductase, EC 1.1.1.133
   NADP + dTDP-rhamnose <-> NADPH + H+ + dTDP-4-oxo-L-rhamnose  (cytosol_0)
   Genes: ACZ81_RS17045

6. 1D myo Inositol 3 phosphate phosphohydrolase, EC 3.1.3.25
   H2O + Inositol 3-phosphate -> Phosphate + L-Inositol  (cytosol_0)
   Genes: ACZ81_RS13565

7. alpha D glucose 1 6 phosphomutase, EC 5.4.2.2
   Glucose-1-phosphate <-> beta-D-Glucose 6-phosphate  (cytosol_0)
   Genes: ACZ81_RS07420

Subsystem: Streptomycin biosynthesis